Pentose phosphate pathway in Hungatella hathewayi DSM 13479
Subsystem of Clostridium hathewayi DSM 13479 (cgj-tang/MAMBO_MCMC_run), a genome-scale metabolic model of Hungatella hathewayi DSM 13479. It holds 18 reactions and 50 genes.
The model file names no subsystems; reactions are grouped by the subsystem or pathway that their identifiers have in BiGG, VMH, KEGG or MetaCyc, so a group may be only a fragment of its pathway.

1. 2-dehydro-3-deoxy-D-gluconate-6-phosphate, EC 4.1.2.14
   2-Dehydro-3-deoxy-D-gluconate 6-phosphate ⇌ Glyceraldehyde 3-phosphate + pyruvate  (cytosol)
   Genes: (g.26553.CDS.702 or g.26553.CDS.4003 or g.26553.CDS.2902) and (g.26553.CDS.2902 or g.26553.CDS.702 or g.26553.CDS.4003)

2. 2-Deoxy-D-ribose-5-phosphate acetaldehyde-lyase, EC 4.1.2.4
   2-deoxy-D-ribose 5-phosphate(2-) ⇌ acetaldehyde + Glyceraldehyde 3-phosphate  (cytosol)
   Genes: g.26553.CDS.5291 or g.26553.CDS.2453 or g.26553.CDS.363 or g.26553.CDS.1942 or g.26553.CDS.1353 or g.26553.CDS.5913

3. transaldolase, EC 2.2.1.2
   Glyceraldehyde 3-phosphate + Sedoheptulose 7-phosphate ⇌ D-Erythrose 4-phosphate + D-Fructose 6-phosphate  (cytosol)
   Genes: g.26553.CDS.3398

4. Sedoheptulose 1,7-bisphosphate D-glyceraldehyde-3-phosphate-lyase, EC 4.1.2.13
   Sedoheptulose 1,7-bisphosphate ⇌ Dihydroxyacetone phosphate + D-Erythrose 4-phosphate  (cytosol)
   Genes: g.26553.CDS.770 or g.26553.CDS.2049 or g.26553.CDS.904 or g.26553.CDS.1743 or g.26553.CDS.3829

5. transketolase, EC 2.2.1.1
   D-Erythrose 4-phosphate + D-xylulose 5-phosphate(2-) ⇌ D-Fructose 6-phosphate + Glyceraldehyde 3-phosphate  (cytosol)
   Genes: g.26553.CDS.1707 or g.26553.CDS.3712 or g.26553.CDS.2499 or g.26553.CDS.2545 or g.26553.CDS.2645 or g.26553.CDS.3219 or g.26553.CDS.3642 or g.26553.CDS.3591 or g.26553.CDS.2859 or g.26553.CDS.2243 or g.26553.CDS.3618 or g.26553.CDS.2832

6. transketolase, EC 2.2.1.1
   alpha-D-Ribose 5-phosphate + D-xylulose 5-phosphate(2-) ⇌ Glyceraldehyde 3-phosphate + Sedoheptulose 7-phosphate  (cytosol)
   Genes: g.26553.CDS.1707 or g.26553.CDS.2545 or g.26553.CDS.2645 or g.26553.CDS.3219 or g.26553.CDS.3712 or g.26553.CDS.2499 or g.26553.CDS.2859 or g.26553.CDS.3591 or g.26553.CDS.3642 or g.26553.CDS.2243 or g.26553.CDS.3618 or g.26553.CDS.2832

7. ATPSedoheptulose 7-phosphate 1-phosphotransferase, EC 2.7.1.11
   ATP + Sedoheptulose 7-phosphate → ADP + proton + Sedoheptulose 1,7-bisphosphate  (cytosol)
   Genes: g.26553.CDS.3586 or g.26553.CDS.2177 or g.26553.CDS.2831 or g.26553.CDS.4737

8. glucose 6-phosphate dehydrogenase, EC 1.1.1.49
   D-Glucose 6-phosphate + Nicotinamide adenine dinucleotide phosphate ⇌ 6-phospho-D-glucono-1,5-lactone + proton + Nicotinamide adenine dinucleotide phosphate - reduced  (cytosol)
   Genes: g.26553.CDS.2065

9. beta-D-Glucose-6-phosphateNADP+ 1-oxoreductase, EC 1.1.1.49
   beta-D-glucose 6-phosphate + Nicotinamide adenine dinucleotide phosphate ⇌ 6-phospho-D-glucono-1,5-lactone + proton + Nicotinamide adenine dinucleotide phosphate - reduced  (cytosol)
   Genes: g.26553.CDS.2065

10. 6-phosphogluconolactonase, EC 3.1.1.31
   6-phospho-D-glucono-1,5-lactone + Water → 6-Phospho-D-gluconate + proton  (cytosol)
   Genes: g.26553.CDS.772

11. phosphogluconate dehydrogenase, EC 1.1.1.44
   6-Phospho-D-gluconate + Nicotinamide adenine dinucleotide phosphate → carbon dioxide + Nicotinamide adenine dinucleotide phosphate - reduced + D-ribulose 5-phosphate(2-)  (cytosol)
   Genes: g.26553.CDS.2590

12. ribulose 5-phosphate 3-epimerase, EC 5.1.3.1
   D-ribulose 5-phosphate(2-) ⇌ D-xylulose 5-phosphate(2-)  (cytosol)
   Genes: g.26553.CDS.4526 or g.26553.CDS.3976 or g.26553.CDS.2176 or g.26553.CDS.5082 or g.26553.CDS.2059 or g.26553.CDS.1541

13. ribose-5-phosphate isomerase, EC 5.3.1.6
   alpha-D-Ribose 5-phosphate ⇌ D-ribulose 5-phosphate(2-)  (cytosol)
   Genes: g.26553.CDS.2956 or g.26553.CDS.588 or g.26553.CDS.3754 or g.26553.CDS.2791

14. phosphogluconate dehydrogenase, NAD-dependent
   6-Phospho-D-gluconate + Nicotinamide adenine dinucleotide → carbon dioxide + Nicotinamide adenine dinucleotide - reduced + D-ribulose 5-phosphate(2-)  (cytosol)
   Genes: g.26553.CDS.2590

15. alpha-D-Glucose 6-phosphate ketol-isomerase, EC 5.3.1.9
   D-Glucose 6-phosphate ⇌ beta-D-glucose 6-phosphate  (cytosol)
   Genes: g.26553.CDS.1995 or g.26553.CDS.3871

16. Gluconate dehydratase, EC 4.2.1.39
   D-gluconate → 2-Dehydro-3-deoxy-D-gluconate + Water  (cytosol)
   Genes: g.26553.CDS.2296

17. D-ribulokinase, EC 2.7.1.47
   ATP + D-ribulose → ADP + proton + D-ribulose 5-phosphate(2-)  (cytosol)
   Genes: g.26553.CDS.3503 or g.26553.CDS.2110

18. 2-Deoxy-D-ribose 1-phosphate 1,5-phosphomutase Pentose phosphate pathway EC:5.4.2.7
   2-Deoxy-D-ribose 1-phosphate ⇌ 2-deoxy-D-ribose 5-phosphate(2-)  (cytosol)
   Genes: g.26553.CDS.426

Genes: g.26553.CDS.5291, g.26553.CDS.2453, g.26553.CDS.363, g.26553.CDS.1942, g.26553.CDS.1353, g.26553.CDS.5913, g.26553.CDS.702, g.26553.CDS.4003, g.26553.CDS.2902, g.26553.CDS.770, g.26553.CDS.2049, g.26553.CDS.904, g.26553.CDS.1743, g.26553.CDS.3829, g.26553.CDS.2065, g.26553.CDS.1995, g.26553.CDS.3871, g.26553.CDS.2296, g.26553.CDS.2590, g.26553.CDS.3586, g.26553.CDS.2177, g.26553.CDS.2831, g.26553.CDS.4737, g.26553.CDS.772, g.26553.CDS.3503, g.26553.CDS.2110, g.26553.CDS.4526, g.26553.CDS.3976, g.26553.CDS.2176, g.26553.CDS.5082, g.26553.CDS.2059, g.26553.CDS.1541, g.26553.CDS.2956, g.26553.CDS.588, g.26553.CDS.3754, g.26553.CDS.2791, g.26553.CDS.3398, g.26553.CDS.1707, g.26553.CDS.2545, g.26553.CDS.2645, g.26553.CDS.3219, g.26553.CDS.3712, g.26553.CDS.2499, g.26553.CDS.2859, g.26553.CDS.3591, g.26553.CDS.3642, g.26553.CDS.2243, g.26553.CDS.3618, g.26553.CDS.2832, g.26553.CDS.426